model_Formicicum_BIT2 (pg42876/Formicicum_project): Amino acid metabolism: Lysine biosynthesis
Organism: an organism or community that the file does not name
6 reactions and 6 genes.
The model file names no subsystems; reactions are grouped by the subsystem or pathway that their identifiers have in BiGG, VMH, KEGG or MetaCyc, so a group may be only a fragment of its pathway.

1. aspsa_c + pyr_c → h_c + h2o_c + 4hthdp_c (H4THDPS)
   L-Aspartate 4-semialdehyde + Pyruvate -> H+ + (2S,4S)-4-Hydroxy-2,3,4,5-tetrahydrodipicolinate + H2O  (cytosol)
   Genes: EKF84820

2. h_c + nadph_c + 4hthdp_c → h2o_c + nadp_c + thdp_c (H4THDPR)
   H+ + NADPH + (2S,4S)-4-Hydroxy-2,3,4,5-tetrahydrodipicolinate -> NADP+ + 2,3,4,5-Tetrahydrodipicolinate + H2O  (cytosol)
   Genes: EKF84819 or EKF85981

3. glu__L_h + h_h + h2o_h + thdp_h ⇌ akg_h + 26dap_LL_h (DAPAT_h)
   H2O + L-Glutamate + H+ + 2,3,4,5-Tetrahydrodipicolinate <-> 2-Oxoglutarate + LL-2,6-Diaminoheptanedioate  (chloroplast)
   Genes: EKF86503

4. 26dap_LL_h ⇌ 26dap__M_h (DAPEP_h)
   LL-2,6-Diaminoheptanedioate <-> Meso-2,6-Diaminoheptanedioate  (chloroplast)
   Genes: EKF86910

5. h_h + 26dap__M_h → co2_h + lys__L_h (DAPDC_h), EC 4.1.1.20
   Meso-2,6-Diaminoheptanedioate + H+ -> L-Lysine + CO2  (chloroplast)
   Genes: EKF86909

6. aspsa_h + pyr_h → h_h + 2.0 h2o_h + 23dhdp_h (DHPS_h)
   L-Aspartate 4-semialdehyde + Pyruvate -> 2 H2O + H+ + 2,3-Dihydrodipicolinate  (chloroplast)
   Genes: EKF84820